180_genome (pavan-kumar-s/community_modelling): gondoate biosynthesis (anaerobic)
Organism: an organism or community that the file does not name
45 reactions and 5 genes.

reaction | equation | compartment | EC | gene rule | PMID
rxn05324_c0: Dodecanoyl-[acyl-carrier protein]:malonyl-CoA C-acyltransferase(decarboxylating, oxoacyl- and enoyl-reducing) | H+ + NADH + (2E)-Dodecenoyl-[acp] -> NAD + Dodecanoyl-ACP | cytosol | 1.3.1.9 | NODE_1_1959198_1960124 or NODE_1_787813_786908 | -
rxn05345_c0: dodecanoyl-[acyl-carrier-protein]:malonyl-[acyl-carrier-protein] C-acyltransferase (decarboxylating) | H+ + Dodecanoyl-ACP + Malonyl-acyl-carrierprotein- -> CO2 + 3-oxotetradecanoyl-acp + ACP | cytosol | 2.3.1.179, 2.3.1.41 | NODE_1_1959198_1960124 or NODE_1_787813_786908 or NODE_1_789092_788139 | -
rxn05329_c0: (3R)-3-Hydroxybutanoyl-[acyl-carrier-protein] hydro-lyase | (R)-3-Hydroxybutanoyl-[acyl-carrier protein] -> H2O + But-2-enoyl-[acyl-carrier protein] | cytosol | 4.2.1.59, 4.2.1.58, 4.2.1.60, 4.2.1.61 | - | -
rxn05322_c0: Butyryl-[acyl-carrier protein]:malonyl-CoA C-acyltransferase(decarboxylating, oxoacyl- and enoyl-reducing) | H+ + NADH + But-2-enoyl-[acyl-carrier protein] -> NAD + Butyryl-ACP | cytosol | 1.3.1.9 | NODE_1_1959198_1960124 or NODE_1_787813_786908 | -
rxn05346_c0: butyryl-[acyl-carrier protein]:malonyl-[acyl-carrier-protein] C-acyltransferase (decarboxylating) | H+ + Butyryl-ACP + Malonyl-acyl-carrierprotein- -> CO2 + 3-Oxohexanoyl-[acp] + ACP | cytosol | 2.3.1.179, 2.3.1.41 | NODE_1_1959198_1960124 or NODE_1_787813_786908 or NODE_1_789092_788139 | -
rxn07981_c0: 3-hydroxyacyl-[acyl-carrier-protein] dehydratase (n-C4:0) | (R)-3-Hydroxyacyl-[acyl-carrier protein] <-> H2O + But-2-enoyl-[acyl-carrier protein] | cytosol | 4.2.1.59, 4.2.1.58, 4.2.1.60, 4.2.1.61 | - | -
rxn05330_c0: (3R)-3-Hydroxybutanoyl-[acyl-carrier-protein] hydro-lyase | D-3-Hydroxyhexanoyl-[acp] <-> H2O + (2E)-Hexenoyl-[acp] | cytosol | 2.3.1.85, 2.3.1.86 | NODE_1_1959198_1960124 or NODE_1_787813_786908 | -
rxn05326_c0: Hexanoyl-[acyl-carrier protein]:malonyl-CoA C-acyltransferase(decarboxylating, oxoacyl- and enoyl-reducing) | H+ + NADH + (2E)-Hexenoyl-[acp] -> NAD + Hexanoyl-ACP | cytosol | 1.3.1.9 | NODE_1_1959198_1960124 or NODE_1_787813_786908 | -
rxn05350_c0: hexanoyl-[acyl-carrier protein]:malonyl-[acyl-carrier-protein] C-acyltransferase (decarboxylating) | H+ + Hexanoyl-ACP + Malonyl-acyl-carrierprotein- -> CO2 + 3-oxooctanoyl-acp + ACP | cytosol | 2.3.1.179, 2.3.1.41 | NODE_1_1959198_1960124 or NODE_1_787813_786908 or NODE_1_789092_788139 | -
rxn05332_c0: (3R)-3-Hydroxypalmitoyl-[acyl-carrier-protein] hydro-lyase | R-3-hydroxypalmitoyl-acyl-carrierprotein- <-> H2O + (2E)-Hexadecenoyl-[acp] | cytosol | 2.3.1.85, 2.3.1.86 | NODE_1_1959198_1960124 or NODE_1_787813_786908 | -
rxn05328_c0: Hexadecanoyl-[acyl-carrier protein]:malonyl-CoA C-acyltransferase(decarboxylating, oxoacyl- and enoyl-reducing) | H+ + NADH + (2E)-Hexadecenoyl-[acp] -> NAD + hexadecanoyl-acp | cytosol | 1.3.1.9 | NODE_1_1959198_1960124 or NODE_1_787813_786908 | -
rxn08392_c0: trans hexadecenoyl-[acp] reductase | H+ + NADH + (2E)-Hexadecenoyl-[acp] -> NAD + Palmitoyl-ACP | cytosol | 1.3.1.9 | NODE_1_787825_786896 | -
rxn08001_c0: 3-oxoacyl-[acyl-carrier-protein] synthase (n-C18:0) | H+ + Malonyl-acyl-carrierprotein- + Palmitoyl-ACP -> CO2 + ACP + 3-Oxooctadecanoyl-[acyl-carrier protein] | cytosol | 2.3.1.179, 2.3.1.41 | NODE_1_785090_783858 | -
rxn05333_c0: (3R)-3-Hydroxybutanoyl-[acyl-carrier-protein] hydro-lyase | (R)-3-Hydroxydecanoyl-[acyl-carrier protein] <-> H2O + (2E)-Decenoyl-[acp] | cytosol | 2.3.1.85, 2.3.1.86 | NODE_1_1959198_1960124 or NODE_1_787813_786908 | -
rxn05327_c0: Decanoyl-[acyl-carrier protein]:malonyl-CoA C-acyltransferase(decarboxylating, oxoacyl- and enoyl-reducing) | H+ + NADH + (2E)-Decenoyl-[acp] -> NAD + Decanoyl-ACP | cytosol | 1.3.1.9 | NODE_1_1959198_1960124 or NODE_1_787813_786908 | -
rxn05348_c0: Decanoyl-[acyl-carrier protein]:malonyl-[acyl-carrier-protein] C-acyltransferase (decarboxylating) | H+ + Decanoyl-ACP + Malonyl-acyl-carrierprotein- -> CO2 + 3-oxododecanoyl-acp + ACP | cytosol | 2.3.1.179, 2.3.1.41 | NODE_1_1959198_1960124 or NODE_1_787813_786908 or NODE_1_789092_788139 | -
rxn05334_c0: (3R)-3-Hydroxybutanoyl-[acyl-carrier-protein] hydro-lyase | (R)-3-Hydroxyoctanoyl-[acyl-carrier protein] -> H2O + (2E)-Octenoyl-[acp] | cytosol | 2.3.1.85, 2.3.1.86 | NODE_1_1959198_1960124 or NODE_1_787813_786908 | -
rxn05325_c0: Octanoyl-[acyl-carrier protein]:malonyl-CoA C-acyltransferase(decarboxylating, oxoacyl- and enoyl-reducing) | H+ + NADH + (2E)-Octenoyl-[acp] -> NAD + Octanoyl-ACP | cytosol | 1.3.1.9 | NODE_1_1959198_1960124 or NODE_1_787813_786908 | -
rxn05343_c0: Octanoyl-[acyl-carrier protein]:malonyl-[acyl-carrier-protein] C-acyltransferase (decarboxylating) | H+ + Octanoyl-ACP + Malonyl-acyl-carrierprotein- -> CO2 + 3-oxodecanoyl-acp + ACP | cytosol | 2.3.1.179, 2.3.1.41 | NODE_1_1959198_1960124 or NODE_1_787813_786908 or NODE_1_789092_788139 | -
rxn05335_c0: (3R)-3-Hydroxypalmitoyl-[acyl-carrier-protein] hydro-lyase | HMA <-> H2O + (2E)-Tetradecenoyl-[acp] | cytosol | 2.3.1.85, 2.3.1.86 | NODE_1_1959198_1960124 or NODE_1_787813_786908 | -
rxn05323_c0: Tetradecanoyl-[acyl-carrier protein]:malonyl-CoA C-acyltransferase(decarboxylating, oxoacyl- and enoyl-reducing) | H+ + NADH + (2E)-Tetradecenoyl-[acp] -> NAD + Myristoyl-ACP | cytosol | 1.3.1.9 | NODE_1_1959198_1960124 or NODE_1_787813_786908 | -
rxn05344_c0: Tetradecanoyl-[acyl-carrier protein]:malonyl-[acyl-carrier-protein] C-acyltransferase (decarboxylating) | H+ + Myristoyl-ACP + Malonyl-acyl-carrierprotein- -> CO2 + 3-oxohexadecanoyl-acp + ACP | cytosol | 2.3.1.179, 2.3.1.41 | NODE_1_1959198_1960124 or NODE_1_787813_786908 or NODE_1_789092_788139 | -
rxn05994_c0: acyl-[acyl-carrier-protein]:NAD+ oxidoreductase | H+ + NADH + trans-2,3-Dehydroacyl-[acyl-carrier protein] -> NAD + Acyl-[acyl-carrier protein] | cytosol | 1.3.1.9 | NODE_1_787825_786896 | -
rxn06698_c0: (3R)-3-Hydroxypalmitoyl-[acyl-carrier protein] hydro-lyase | R-3-hydroxypalmitoyl-acyl-carrierprotein- <-> H2O + 2-Hexadecenoyl-[acyl-carrier protein] | cytosol | 4.2.1.59, 4.2.1.58, 4.2.1.60, 4.2.1.61 | - | -
rxn07579_c0: rxn07579 | H+ + NADH + (2E)-Octadecenoyl-[acp] -> NAD + Stearoyl-[acyl-carrier protein] | cytosol | 1.3.1.9 | NODE_1_787825_786896 | -
rxn07976_c0: 3-hydroxyacyl-[acyl-carrier-protein] dehydratase (n-C12:1) | (R)-3-hydroxy-cis-dodec-5-enoyl-[acyl-carrier protein] -> H2O + trans-3-cis-5-dodecenoyl-[acyl-carrier protein] | cytosol | 4.2.1.59, 4.2.1.58, 4.2.1.60, 4.2.1.61 | - | -
rxn08386_c0: enoyl-[acyl-carrier-protein] reductase (NADH) (n-C12:1) | H+ + NADH + trans-3-cis-5-dodecenoyl-[acyl-carrier protein] <-> NAD + cis-dodec-5-enoyl-[acyl-carrier protein] | cytosol | 1.3.1.9 | NODE_1_787825_786896 | -
rxn07998_c0: 3-oxoacyl-[acyl-carrier-protein] synthase (n-C14:1) | H+ + Malonyl-acyl-carrierprotein- + cis-dodec-5-enoyl-[acyl-carrier protein] -> CO2 + ACP + 3-oxo-cis-myristol-7-eoyl-[acyl-carrier protein] | cytosol | 2.3.1.179, 2.3.1.41 | NODE_1_785090_783858 | -
rxn07977_c0: 3-hydroxyacyl-[acyl-carrier-protein] dehydratase (n-C14:1) | (R)-3-hydroxy-cis-myristol-7-eoyl-[acyl-carrier protein] -> H2O + trans-3-cis-7-myristoleoyl-[acyl-carrier protein] | cytosol | 4.2.1.59, 4.2.1.58, 4.2.1.60, 4.2.1.61 | - | -
rxn08390_c0: enoyl-[acyl-carrier-protein] reductase (NADH) (n-C14:1) | H+ + NADH + trans-3-cis-7-myristoleoyl-[acyl-carrier protein] <-> NAD + Tetradecenoyl-ACP | cytosol | 1.3.1.9 | NODE_1_787825_786896 | -
rxn08000_c0: 3-oxoacyl-[acyl-carrier-protein] synthase (n-C16:1) | H+ + Malonyl-acyl-carrierprotein- + Tetradecenoyl-ACP -> CO2 + ACP + 3-oxo-cis-palm-9-eoyl-[acyl-carrier protein] | cytosol | 2.3.1.179, 2.3.1.41 | NODE_1_785090_783858 | -
rxn07978_c0: 3-hydroxyacyl-[acyl-carrier-protein] dehydratase (n-C16:1) | (R)-3-hydroxy-cis-palm-9-eoyl-[acyl-carrier protein] -> H2O + trans-3-cis-9-palmitoleoyl-[acyl-carrier protein] | cytosol | 4.2.1.59, 4.2.1.58, 4.2.1.60, 4.2.1.61 | - | -
rxn08394_c0: enoyl-[acyl-carrier-protein] reductase (NADH) (n-C16:1) | H+ + NADH + trans-3-cis-9-palmitoleoyl-[acyl-carrier protein] <-> NAD + Hexadecenoyl-ACP | cytosol | 1.3.1.9 | NODE_1_787825_786896 | -
rxn08002_c0: 3-oxoacyl-[acyl-carrier-protein] synthase (n-C18:1) | H+ + Malonyl-acyl-carrierprotein- + Hexadecenoyl-ACP -> CO2 + ACP + 3-oxo-cis-vacc-11-enoyl-[acyl-carrier protein] | cytosol | 2.3.1.179, 2.3.1.41 | NODE_1_785090_783858 | -
rxn07979_c0: 3-hydroxyacyl-[acyl-carrier-protein] dehydratase (n-C18:0) | R-3-Hydroxyoctadecanoyl-acyl-carrierprotein- -> H2O + trans-octadec-2-enoyl-[acyl-carrier protein] | cytosol | 4.2.1.59, 4.2.1.58, 4.2.1.60, 4.2.1.61 | - | -
rxn07980_c0: 3-hydroxyacyl-[acyl-carrier-protein] dehydratase (n-C18:1) | (R)-3-hydroxy-cis-vacc-11-enoyl-[acyl-carrier protein] -> H2O + trans-3-cis-11-vacceoyl-[acyl-carrier protein] | cytosol | 4.2.1.59, 4.2.1.58, 4.2.1.60, 4.2.1.61 | - | -
rxn08398_c0: enoyl-[acyl-carrier-protein] reductase (NADH) (n-C18:1) | H+ + NADH + trans-3-cis-11-vacceoyl-[acyl-carrier protein] <-> NAD + Octadecenoyl-ACP | cytosol | 1.3.1.9 | NODE_1_787825_786896 | -
rxn07997_c0: 3-oxoacyl-[acyl-carrier-protein] synthase (n-C12:1) | H+ + Malonyl-acyl-carrierprotein- + cis-dec-3-enoyl-[acyl-carrier protein] -> CO2 + ACP + 3-oxo-cis-dodec-5-enoyl-[acyl-carrier protein] | cytosol | 2.3.1.179, 2.3.1.41 | NODE_1_785090_783858 | -
rxn13667_c0: b-ketoacyl synthetase (Iso-C14:0) | 12 H+ + 8 NADPH + 4 Malonyl-acyl-carrierprotein- + Iso-C6:0 ACP -> 4 H2O + 4 CO2 + 8 NADP + 4 ACP + Iso-C14:0 ACP | cytosol | 2.3.1.179, 2.3.1.41 | NODE_1_785090_783858 | -
rxn13668_c0: b-ketoacyl synthetase (Iso-C15:0) | 12 H+ + 8 NADPH + 4 Malonyl-acyl-carrierprotein- + Iso-C7:0 ACP -> 4 H2O + 4 CO2 + 8 NADP + 4 ACP + iso-C15:0 ACP | cytosol | 2.3.1.179, 2.3.1.41 | NODE_1_785090_783858 | -
rxn13669_c0: b-ketoacyl synthetase (C15:0) | 15 H+ + 10 NADPH + 5 Malonyl-acyl-carrierprotein- + Fatty Acid (n-C5:0 ACP) -> 5 H2O + 5 CO2 + 10 NADP + 5 ACP + pentadecanoyl-ACP (n-C15:0ACP) | cytosol | 2.3.1.179, 2.3.1.41 | NODE_1_785090_783858 | -
rxn13671_c0: b-ketoacyl synthetase (Iso-C16:0) | 15 H+ + 10 NADPH + 5 Malonyl-acyl-carrierprotein- + Iso-C6:0 ACP -> 5 H2O + 5 CO2 + 10 NADP + 5 ACP + Iso-C16:0 ACP | cytosol | 2.3.1.179, 2.3.1.41 | NODE_1_785090_783858 | -
rxn13673_c0: b-ketoacyl synthetase (C17:0) | 18 H+ + 12 NADPH + 6 Malonyl-acyl-carrierprotein- + Fatty Acid (n-C5:0 ACP) -> 6 H2O + 6 CO2 + 12 NADP + 6 ACP + heptadecanoyl-ACP (n-C17:0ACP) | cytosol | 2.3.1.179, 2.3.1.41 | NODE_1_785090_783858 | -
rxn27984_c0: MALONYL-ACPDECARBOX-RXN | H+ + Malonyl-acyl-carrierprotein- -> CO2 + Acetyl-ACP | cytosol | 2.3.1.179, 2.3.1.41 | NODE_1_785090_783858 | -
rxn05347_c0: Acyl-[acyl-carrier-protein]:malonyl-[acyl-carrier-protein] C-acyltransferase (decarboxylating) | H+ + Malonyl-acyl-carrierprotein- + Acetyl-ACP -> CO2 + Acetoacetyl-ACP + ACP | cytosol | 2.3.1.179, 2.3.1.41 | NODE_1_1959198_1960124 or NODE_1_787813_786908 or NODE_1_789092_788139 | -

Genes: NODE_1_1959198_1960124, NODE_1_787813_786908, NODE_1_789092_788139, NODE_1_787825_786896, NODE_1_785090_783858